Terpenoid backbone biosynthesis in an organism or community that the file does not name
Subsystem of SRR9206203.asm1 (Gibbons-Lab/2021_microbiome_course_data), a genome-scale metabolic model of an organism or community that the file does not name. It holds 3 reactions and 3 genes.
The model file names no subsystems; reactions are grouped by the subsystem or pathway that their identifiers have in BiGG, VMH, KEGG or MetaCyc, so a group may be only a fragment of its pathway.

reaction | equation | compartment | EC | gene rule | PMID
Geranylgeranyltranstransferase | Geranylgeranyl diphosphate + Isopentenyl diphosphate → All trans Pentaprenyl diphosphate + Diphosphate | cytosol | 2.5.1.81 | k141_413_225 or k141_508_6 | -
Trans pentaprenyltranstransferase | Isopentenyl diphosphate + All trans Pentaprenyl diphosphate → All trans Hexaprenyl diphosphate + Diphosphate | cytosol | 2.5.1.- | k141_508_6 | -
2C-methyl-D-erythritol 2,4 cyclodiphosphate dehydratase | 2-C-methyl-D-erythritol 2,4-cyclodiphosphate + NADPH → 1-hydroxy-2-methyl-2-(E)-butenyl 4-diphosphate + H2O + NADP+ | cytosol | - | k141_148_2 | -